Biosynthesis of secondary metabolites - Desulfurococcus mucosus
KEGG pathway dmu01110
Organism: Desulfurococcus mucosus (Prokaryotes > Archaea > Thermoproteota > Desulfurococcus)
The steps and any description are KEGG's general ones. This genome's genes are matched to them by orthology.
Only part of this genome's gene assignments is listed here.
Class: Pathway map

## C5 isoprenoid biosynthesis, mevalonate pathway, archaea (module M00849, complete in this genome)
(1) Acetyl-CoA <=> Acetoacetyl-CoA. 2 Acetyl-CoA <=> CoA + Acetoacetyl-CoA (R00238, EC 2.3.1.9). Catalysed by acetyl-CoA C-acetyltransferase: Desmu_0383.
(2) Acetoacetyl-CoA + Acetyl-CoA <=> (S)-3-Hydroxy-3-methylglutaryl-CoA. (S)-3-Hydroxy-3-methylglutaryl-CoA + CoA <=> Acetyl-CoA + H2O + Acetoacetyl-CoA (R01978, EC 2.3.3.10). Catalysed by hydroxymethylglutaryl-CoA synthase: Desmu_0797.
(3) (S)-3-Hydroxy-3-methylglutaryl-CoA <=> (R)-Mevalonate. (R)-Mevalonate + CoA + 2 NAD+ <=> (S)-3-Hydroxy-3-methylglutaryl-CoA + 2 NADH + 2 H+ (R02081, EC 1.1.1.88). Catalysed by hydroxymethylglutaryl-CoA reductase: Desmu_0460.
(4) (R)-Mevalonate <=> (R)-5-Phosphomevalonate. ATP + (R)-Mevalonate <=> ADP + (R)-5-Phosphomevalonate (R02245, EC 2.7.1.36). Catalysed by mevalonate kinase: Desmu_0298.
(5) (R)-5-Phosphomevalonate <=> trans-Anhydromevalonate 5-phosphate. (R)-5-Phosphomevalonate <=> trans-Anhydromevalonate 5-phosphate + H2O (R12894, EC 4.2.1.182). Catalysed by phosphomecalonate degydratase small subunit: Desmu_0693; phosphomecalonate degydratase large subunit: Desmu_0694.
(6) trans-Anhydromevalonate 5-phosphate <=> Isopentenyl phosphate. trans-Anhydromevalonate 5-phosphate <=> Isopentenyl phosphate + CO2 (R12895, EC 4.1.1.126). Catalysed by flavin prenyltransferase: Desmu_0235; anhydromevalonate phosphate decarboxylase: Desmu_0695.
(7) From the product of step 3: (R)-Mevalonate <=> (R)-Mevalonate 3-phosphate. Reaction R10779.
(8) (R)-Mevalonate 3-phosphate <=> (R)-Mevalonate 3,5-bisphosphate. Reaction R10780.
(9) (R)-Mevalonate 3,5-bisphosphate <=> Isopentenyl phosphate. Reaction R10781.
(10) Isopentenyl phosphate <=> Isopentenyl diphosphate. ATP + Isopentenyl phosphate <=> ADP + Isopentenyl diphosphate (R10093, EC 2.7.4.26). Catalysed by isopentenyl phosphate kinase: Desmu_1042.
(11) Isopentenyl diphosphate <=> Dimethylallyl diphosphate (R01123, EC 5.3.3.2). Catalysed by isopentenyl-diphosphate Delta-isomerase: Desmu_1347.

## dTDP-L-Rha biosynthesis, Glc-1P => dTDP-L-Rha (module M00793, complete in this genome)
(1) D-Glucose 1-phosphate <=> dTDP-glucose. dTTP + D-Glucose 1-phosphate <=> Diphosphate + dTDP-glucose (R02328, EC 2.7.7.24). Catalysed by glucose-1-phosphate thymidylyltransferase: Desmu_1148; UDP-N-acetylglucosamine diphosphorylase / glucose-1-phosphate thymidylyltransferase / UDP-N-acetylgalactosamine diphosphorylase / glucosamine-1-phosphate N-acetyltransferase / galactosamine-1-phosphate N-acetyltransferase: Desmu_1325.
(2) dTDP-glucose <=> dTDP-4-oxo-6-deoxy-D-glucose. dTDP-glucose <=> dTDP-4-oxo-6-deoxy-D-glucose + H2O (R06513, EC 4.2.1.46). Catalysed by dTDP-glucose 4,6-dehydratase: Desmu_1145.
(3) dTDP-4-oxo-6-deoxy-D-glucose <=> dTDP-4-dehydro-beta-L-rhamnose (R06514, EC 5.1.3.13). Catalysed by dTDP-4-dehydrorhamnose 3,5-epimerase: Desmu_1143.
(4) dTDP-4-dehydro-beta-L-rhamnose <=> dTDP-L-rhamnose. dTDP-L-rhamnose + NADP+ <=> dTDP-4-dehydro-beta-L-rhamnose + NADPH + H+ (R02777, EC 1.1.1.133). Catalysed by dTDP-4-dehydrorhamnose reductase: Desmu_1144.

## C10-C20 isoprenoid biosynthesis, bacteria (module M00364, complete in this genome)
(1) Dimethylallyl diphosphate + Isopentenyl diphosphate <=> Geranyl diphosphate. Dimethylallyl diphosphate + Isopentenyl diphosphate <=> Diphosphate + Geranyl diphosphate (R01658, EC 2.5.1.1). Catalysed by geranylgeranyl diphosphate synthase, type I: Desmu_0148.
(2) Geranyl diphosphate + Isopentenyl diphosphate <=> trans,trans-Farnesyl diphosphate. Geranyl diphosphate + Isopentenyl diphosphate <=> Diphosphate + trans,trans-Farnesyl diphosphate (R02003, EC 2.5.1.10). Catalysed by geranylgeranyl diphosphate synthase, type I: Desmu_0148.
(3) trans,trans-Farnesyl diphosphate + Isopentenyl diphosphate <=> Geranylgeranyl diphosphate. trans,trans-Farnesyl diphosphate + Isopentenyl diphosphate <=> Diphosphate + Geranylgeranyl diphosphate (R02061, EC 2.5.1.29). Catalysed by geranylgeranyl diphosphate synthase, type I: Desmu_0148.

## Further reactions
- L-Glutamate <=> L-Glutamyl-tRNA(Glu). tRNA(Glu) + L-Glutamate + ATP <=> L-Glutamyl-tRNA(Glu) + Diphosphate + AMP (R05578, EC 6.1.1.17). Catalysed by glutamyl-tRNA synthetase: Desmu_1345.
- D-Ribulose 1,5-bisphosphate <=> 2-Phosphoglycolate + 3-Phospho-D-glycerate. D-Ribulose 1,5-bisphosphate + Oxygen <=> 3-Phospho-D-glycerate + 2-Phosphoglycolate (R03140, EC 4.1.1.39). Catalysed by ribulose-bisphosphate carboxylase large chain: Desmu_1141.
- 2-Phosphoglycolate <=> Glycolate. 2-Phosphoglycolate + H2O <=> Glycolate + Orthophosphate (R01334, EC 3.1.3.18). Catalysed by phosphoglycolate phosphatase: Desmu_0063, Desmu_0247; phosphoglycolate phosphatase: Desmu_0062.
- Glycine <=> L-Serine. 5,10-Methylenetetrahydrofolate + Glycine + H2O <=> Tetrahydrofolate + L-Serine (R00945, EC 2.1.2.1). Catalysed by glycine hydroxymethyltransferase: Desmu_0681.
- Glycine <=> Ammonia. Glycine + Tetrahydrofolate + NAD+ <=> 5,10-Methylenetetrahydrofolate + Ammonia + CO2 + NADH + H+ (R01221, EC 1.4.1.27). Catalysed by glycine cleavage system P protein (glycine dehydrogenase) subunit 1: Desmu_0679; glycine cleavage system P protein (glycine dehydrogenase) subunit 2: Desmu_0678; dihydrolipoyl dehydrogenase: Desmu_0677; glycine cleavage system T protein (aminomethyltransferase): Desmu_0680.
- FMN <=> FAD. ATP + FMN <=> Diphosphate + FAD (R00161, EC 2.7.7.2). Catalysed by FAD synthetase: Desmu_0260.
- 4-Hydroxy-3-polyprenylbenzoate <=> 2-Polyprenylphenol. 2-Polyprenylphenol + CO2 <=> 4-Hydroxy-3-polyprenylbenzoate (R04985, EC 4.1.1.98). Catalysed by flavin prenyltransferase: Desmu_0235.
- D-Fructose 6-phosphate <=> D-Mannose 6-phosphate. D-Mannose 6-phosphate <=> D-Fructose 6-phosphate (R00772, EC 5.3.1.8). Catalysed by glucose/mannose-6-phosphate isomerase: Desmu_0068.
- D-Mannose 6-phosphate <=> D-Mannose 1-phosphate (R01818, EC 5.4.2.8). Catalysed by phosphomannomutase / phosphoglucomutase: Desmu_0154.
- D-Mannose 1-phosphate <=> GDP-mannose. GTP + D-Mannose 1-phosphate <=> Diphosphate + GDP-mannose (R00885, EC 2.7.7.13). Catalysed by mannose-1-phosphate guanylyltransferase: Desmu_0313, Desmu_0882.
- Indoleglycerol phosphate <=> Indole. Indoleglycerol phosphate <=> Indole + D-Glyceraldehyde 3-phosphate (R02340, EC 4.2.1.20). Catalysed by tryptophan synthase beta chain: Desmu_0315.
- L-Methionine <=> S-Adenosyl-L-methionine. Orthophosphate + Diphosphate + S-Adenosyl-L-methionine <=> ATP + L-Methionine + H2O (R00177, EC 2.5.1.6). Catalysed by S-adenosylmethionine synthetase: Desmu_0195.
- ADP-glucose <=> Amylose. ADP-glucose + Amylose <=> ADP + Amylose (R02421, EC 2.4.1.21). Catalysed by starch synthase: Desmu_0758.
- Ammonia <=> L-Glutamine. ATP + L-Glutamate + Ammonia <=> ADP + Orthophosphate + L-Glutamine (R00253, EC 6.3.1.2). Catalysed by glutamine synthetase: Desmu_0166.
- Carbamoyl phosphate <=> L-Citrulline. Carbamoyl phosphate + L-Ornithine <=> Orthophosphate + L-Citrulline (R01398, EC 2.1.3.3). Catalysed by ornithine carbamoyltransferase: Desmu_0293.
- Indoleglycerol phosphate <=> L-Tryptophan. L-Serine + Indoleglycerol phosphate <=> L-Tryptophan + D-Glyceraldehyde 3-phosphate + H2O (R02722, EC 4.2.1.20). Catalysed by tryptophan synthase beta chain: Desmu_0315.
- 3-Methyl-2-oxobutanoic acid <=> 2-Dehydropantoate. 5,10-Methylenetetrahydrofolate + 3-Methyl-2-oxobutanoic acid + H2O <=> Tetrahydrofolate + 2-Dehydropantoate (R01226, EC 2.1.2.11). Catalysed by 3-methyl-2-oxobutanoate hydroxymethyltransferase: Desmu_0748.
- 2-Dehydropantoate <=> (R)-Pantoate. (R)-Pantoate + NADP+ <=> 2-Dehydropantoate + NADPH + H+ (R02472, EC 1.1.1.169). Catalysed by 2-dehydropantoate 2-reductase: Desmu_0749.
- L-Aspartate <=> beta-Alanine. L-Aspartate <=> beta-Alanine + CO2 (R00489, EC 4.1.1.11). Catalysed by tyrosine decarboxylase / aspartate 1-decarboxylase: Desmu_0192.
- O-Phospho-L-homoserine <=> L-Threonine. O-Phospho-L-homoserine + H2O <=> L-Threonine + Orthophosphate (R01466, EC 4.2.3.1). Catalysed by threonine synthase: Desmu_0356, Desmu_0568, Desmu_1285.
- Phenylpyruvate <=> L-Phenylalanine. L-Phenylalanine + 2-Oxoglutarate <=> Phenylpyruvate + L-Glutamate (R00694, EC 2.6.1.1). Catalysed by aspartate aminotransferase: Desmu_0727.
- O-Acetyl-L-serine + Hydrogen sulfide <=> L-Cysteine. O-Acetyl-L-serine + Hydrogen sulfide <=> L-Cysteine + Acetate (R00897, EC 2.5.1.47, 2.5.1.65). Catalysed by cysteine synthase: Desmu_0783; cysteine synthase / O-phosphoserine sulfhydrylase / cystathionine beta-synthase: Desmu_0644.
- Acetyl-CoA <=> Malonyl-CoA. ATP + Acetyl-CoA + HCO3- <=> ADP + Orthophosphate + Malonyl-CoA (R00742, EC 6.4.1.2). Catalysed by biotin carboxyl carrier protein: Desmu_0387.
- Malonyl-CoA <=> Dodecanoyl-[acyl-carrier protein]. Malonyl-CoA + Acetyl-CoA <=> Dodecanoyl-[acyl-carrier protein] (R11671). Catalysed by 3-oxoacyl-[acyl-carrier protein] reductase: Desmu_0025.
- L-Aspartate <=> Oxaloacetate. L-Aspartate + 2-Oxoglutarate <=> Oxaloacetate + L-Glutamate (R00355, EC 2.6.1.1). Catalysed by aspartate aminotransferase: Desmu_0727.
- Glycerone phosphate <=> sn-Glycerol 1-phosphate. sn-Glycerol 1-phosphate + NAD+ <=> Glycerone phosphate + NADH + H+ (R05679, EC 1.1.1.261). Catalysed by glycerol-1-phosphate dehydrogenase [NAD(P)+]: Desmu_1275.
- sn-Glycerol 1-phosphate <=> 3-(O-Geranylgeranyl)-sn-glycerol 1-phosphate. Geranylgeranyl diphosphate + sn-Glycerol 1-phosphate <=> Diphosphate + 3-(O-Geranylgeranyl)-sn-glycerol 1-phosphate (R04158, EC 2.5.1.41). Catalysed by phosphoglycerol geranylgeranyltransferase: Desmu_1195.
- 3-(O-Geranylgeranyl)-sn-glycerol 1-phosphate <=> 2,3-Bis-(O-geranylgeranyl)-sn-glycerol 1-phosphate. Geranylgeranyl diphosphate + 3-(O-Geranylgeranyl)-sn-glycerol 1-phosphate <=> Diphosphate + 2,3-Bis-(O-geranylgeranyl)-sn-glycerol 1-phosphate (R04520, EC 2.5.1.42). Catalysed by geranylgeranylglycerol-phosphate geranylgeranyltransferase: Desmu_0064.
- 2,3-Bis-(O-geranylgeranyl)-sn-glycerol 1-phosphate <=> CDP-2,3-bis-(O-geranylgeranyl)-sn-glycerol. CTP + 2,3-Bis-(O-geranylgeranyl)-sn-glycerol 1-phosphate <=> Diphosphate + CDP-2,3-bis-(O-geranylgeranyl)-sn-glycerol (R08966, EC 2.7.7.67). Catalysed by CDP-2,3-bis-(O-geranylgeranyl)-sn-glycerol synthase: Desmu_0699.
- 2,3-Bis-(O-geranylgeranyl)-sn-glycerol 1-phosphate <=> 2,3-Bis-(O-phytanyl)-sn-glycerol 1-phosphate. 2,3-Bis-(O-phytanyl)-sn-glycerol 1-phosphate + 8 NAD+ <=> 2,3-Bis-(O-geranylgeranyl)-sn-glycerol 1-phosphate + 8 NADH + 8 H+ (R10325, EC 1.3.1.101). Catalysed by digeranylgeranylglycerophospholipid reductase: Desmu_0290.
- 2,3-Bis-(O-geranylgeranyl)-sn-glycerol 1-phosphate <=> 2,3-Bis-(O-phytanyl)-sn-glycerol 1-phosphate. 2,3-Bis-(O-phytanyl)-sn-glycerol 1-phosphate + 8 NADP+ <=> 2,3-Bis-(O-geranylgeranyl)-sn-glycerol 1-phosphate + 8 NADPH + 8 H+ (R10326, EC 1.3.1.101). Catalysed by digeranylgeranylglycerophospholipid reductase: Desmu_0290.
- 2,3-Bis-(O-geranylgeranyl)-sn-glycerol 1-phosphate <=> 2,3-Bis-(O-phytanyl)-sn-glycerol 1-phosphate. 2,3-Bis-(O-phytanyl)-sn-glycerol 1-phosphate + Acceptor <=> 2,3-Bis-(O-geranylgeranyl)-sn-glycerol 1-phosphate + Reduced acceptor (R10331, EC 1.3.7.11). Catalysed by digeranylgeranylglycerophospholipid reductase: Desmu_0290.
- Glycerone phosphate <=> sn-Glycerol 1-phosphate. sn-Glycerol 1-phosphate + NADP+ <=> Glycerone phosphate + NADPH + H+ (R05680, EC 1.1.1.261). Catalysed by glycerol-1-phosphate dehydrogenase [NAD(P)+]: Desmu_1275.
- Pyruvate <=> Phosphoenolpyruvate. ATP + Pyruvate + H2O <=> AMP + Phosphoenolpyruvate + Orthophosphate (R00199, EC 2.7.9.2). Catalysed by pyruvate, water dikinase: Desmu_0503.
- Pyruvate <=> Phosphoenolpyruvate. ATP + Pyruvate <=> ADP + Phosphoenolpyruvate (R00200, EC 2.7.1.40). Catalysed by pyruvate kinase: Desmu_1237.
- Pyruvate <=> Acetyl-CoA. Pyruvate + CoA + NAD+ <=> Acetyl-CoA + CO2 + NADH + H+ (R00209, EC 1.2.1.104). Catalysed by dihydrolipoyl dehydrogenase: Desmu_0677.
- Pyruvate <=> Acetyl-CoA. 2 Reduced ferredoxin + Acetyl-CoA + CO2 + 2 H+ <=> 2 Oxidized ferredoxin + Pyruvate + CoA (R01196, EC 1.2.7.1, 1.2.7.11). Catalysed by pyruvate ferredoxin oxidoreductase alpha subunit: Desmu_0331, Desmu_1191; pyruvate ferredoxin oxidoreductase beta subunit: Desmu_0332, Desmu_1192; pyruvate ferredoxin oxidoreductase delta subunit: Desmu_0330, Desmu_1190; pyruvate ferredoxin oxidoreductase gamma subunit: Desmu_0329, Desmu_1189; 2-oxoglutarate/2-oxoacid ferredoxin oxidoreductase subunit alpha: Desmu_0318; 2-oxoglutarate/2-oxoacid ferredoxin oxidoreductase subunit beta: Desmu_0319.
- Oxaloacetate <=> Phosphoenolpyruvate. GTP + Oxaloacetate <=> GDP + Phosphoenolpyruvate + CO2 (R00431, EC 4.1.1.32). Catalysed by phosphoenolpyruvate carboxykinase (GTP): Desmu_0004.
- Oxaloacetate <=> Phosphoenolpyruvate. ITP + Oxaloacetate <=> IDP + Phosphoenolpyruvate + CO2 (R00726, EC 4.1.1.32). Catalysed by phosphoenolpyruvate carboxykinase (GTP): Desmu_0004.
- 4-Coumarate <=> 4-Hydroxystyrene. 4-Coumarate <=> 4-Hydroxystyrene + CO2 (R02952, EC 4.1.1.102). Catalysed by flavin prenyltransferase: Desmu_0235.
- L-Tyrosine <=> 3-(4-Hydroxyphenyl)pyruvate. L-Tyrosine + 2-Oxoglutarate <=> 3-(4-Hydroxyphenyl)pyruvate + L-Glutamate (R00734, EC 2.6.1.1). Catalysed by aspartate aminotransferase: Desmu_0727.
- L-Tyrosine <=> Tyramine. L-Tyrosine <=> Tyramine + CO2 (R00736, EC 4.1.1.25). Catalysed by tyrosine decarboxylase / aspartate 1-decarboxylase: Desmu_0192.
- 2-Oxoglutarate <=> Succinyl-CoA. 2 Reduced ferredoxin + Succinyl-CoA + CO2 + 2 H+ <=> 2 Oxidized ferredoxin + 2-Oxoglutarate + CoA (R01197, EC 1.2.7.11, 1.2.7.3). Catalysed by 2-oxoglutarate/2-oxoacid ferredoxin oxidoreductase subunit alpha: Desmu_0318; 2-oxoglutarate/2-oxoacid ferredoxin oxidoreductase subunit beta: Desmu_0319; 2-oxoglutarate ferredoxin oxidoreductase subunit delta: Desmu_0317; 2-oxoglutarate ferredoxin oxidoreductase subunit gamma: Desmu_0320.
- 2-Oxoglutarate <=> Succinyl-CoA. 2-Oxoglutarate + CoA + NAD+ <=> Succinyl-CoA + CO2 + NADH + H+ (R08549, EC 1.2.1.105). Catalysed by dihydrolipoyl dehydrogenase: Desmu_0677.
- L-Glutamate <=> 2-Oxoglutarate. 2 L-Glutamate + NADP+ <=> L-Glutamine + 2-Oxoglutarate + NADPH + H+ (R00114, EC 1.4.1.13). Catalysed by glutamate synthase (NADPH) small chain: Desmu_0061.
- 3-Phospho-D-glycerate <=> 3-Phospho-D-glyceroyl phosphate. ATP + 3-Phospho-D-glycerate <=> ADP + 3-Phospho-D-glyceroyl phosphate (R01512, EC 2.7.2.3). Catalysed by phosphoglycerate kinase: Desmu_0844.
- 3-Phospho-D-glycerate <=> 3-Phosphonooxypyruvate. 3-Phospho-D-glycerate + NAD+ <=> 3-Phosphonooxypyruvate + NADH + H+ (R01513, EC 1.1.1.95). Catalysed by D-3-phosphoglycerate dehydrogenase / 2-oxoglutarate reductase: Desmu_0905.
- L-Serine <=> O-Phospho-L-serine. O-Phospho-L-serine + H2O <=> L-Serine + Orthophosphate (R00582, EC 3.1.3.3). Catalysed by phosphoserine phosphatase: Desmu_0859.
- O-Phospho-L-serine <=> 3-Phosphonooxypyruvate. O-Phospho-L-serine + 2-Oxoglutarate <=> 3-Phosphonooxypyruvate + L-Glutamate (R04173, EC 2.6.1.52). Catalysed by phosphoserine transaminase: Desmu_0906.
- L-Serine <=> L-Cysteine. L-Serine + Hydrogen sulfide <=> L-Cysteine + H2O (R00891, EC 4.2.1.22). Catalysed by cysteine synthase / O-phosphoserine sulfhydrylase / cystathionine beta-synthase: Desmu_0644.
- L-Serine <=> L-Cystathionine. L-Serine + L-Homocysteine <=> L-Cystathionine + H2O (R01290, EC 4.2.1.22). Catalysed by cysteine synthase / O-phosphoserine sulfhydrylase / cystathionine beta-synthase: Desmu_0644.
- 2-Phospho-D-glycerate <=> Phosphoenolpyruvate. 2-Phospho-D-glycerate <=> Phosphoenolpyruvate + H2O (R00658, EC 4.2.1.11). Catalysed by enolase 1/2/3: Desmu_1040.
- 2-Phospho-D-glycerate <=> 3-Phospho-D-glycerate (R01518, EC 5.4.2.12). Catalysed by 2,3-bisphosphoglycerate-independent phosphoglycerate mutase: Desmu_0745.
- Ammonia <=> Carbamoyl phosphate. ATP + Ammonia + HCO3- <=> ADP + Carbamoyl phosphate + H2O (R00150, EC 2.7.2.2). Catalysed by carbamate kinase: Desmu_0159.
- L-Proline <=> (S)-1-Pyrroline-5-carboxylate. L-Proline + NAD+ <=> (S)-1-Pyrroline-5-carboxylate + NADH + H+ (R01248, EC 1.5.1.2). Catalysed by pyrroline-5-carboxylate reductase: Desmu_0704.
- L-Proline <=> (S)-1-Pyrroline-5-carboxylate. L-Proline + NADP+ <=> (S)-1-Pyrroline-5-carboxylate + NADPH + H+ (R01251, EC 1.5.1.2). Catalysed by pyrroline-5-carboxylate reductase: Desmu_0704.
- ADP <=> ATP. ATP + H2O <=> ADP + Orthophosphate (R00086, EC 3.6.1.15). Catalysed by nucleoside-triphosphatase: Desmu_0863.
- S-Adenosylmethioninamine + Putrescine <=> Spermidine. S-Adenosylmethioninamine + Putrescine <=> 5'-Methylthioadenosine + Spermidine (R01920, EC 2.5.1.16). Catalysed by spermidine synthase: spermidine (Desmu_0684).
- D-Fructose 1,6-bisphosphate <=> Glycerone phosphate + D-Glyceraldehyde 3-phosphate (R01068, EC 4.1.2.13). Catalysed by fructose 1,6-bisphosphate aldolase/phosphatase: fructose-bisphosphate aldolase (Desmu_1239); fructose-bisphosphate aldolase, class I: Desmu_0358.
- D-Glyceraldehyde 3-phosphate <=> Glycerone phosphate (R01015, EC 5.3.1.1). Catalysed by triosephosphate isomerase (TIM): Desmu_1238.
- D-Glyceraldehyde 3-phosphate <=> 3-Phospho-D-glyceroyl phosphate. D-Glyceraldehyde 3-phosphate + Orthophosphate + NAD+ <=> 3-Phospho-D-glyceroyl phosphate + NADH + H+ (R01061, EC 1.2.1.59). Catalysed by glyceraldehyde-3-phosphate dehydrogenase (NAD(P)+) (phosphorylating): Desmu_0845.
- D-Glyceraldehyde 3-phosphate <=> 3-Phospho-D-glyceroyl phosphate. D-Glyceraldehyde 3-phosphate + Orthophosphate + NADP+ <=> 3-Phospho-D-glyceroyl phosphate + NADPH + H+ (R01063, EC 1.2.1.59). Catalysed by glyceraldehyde-3-phosphate dehydrogenase (NAD(P)+) (phosphorylating): Desmu_0845.
- D-Ribose 5-phosphate <=> 5-Phospho-alpha-D-ribose 1-diphosphate. ATP + D-Ribose 5-phosphate <=> AMP + 5-Phospho-alpha-D-ribose 1-diphosphate (R01049, EC 2.7.6.1). Catalysed by ribose-phosphate pyrophosphokinase: Desmu_0589.
- D-Ribose 5-phosphate <=> D-Ribulose 5-phosphate (R01056, EC 5.3.1.6). Catalysed by ribose 5-phosphate isomerase A: Desmu_0723; ribose 5-phosphate isomerase B: Desmu_0022.
- D-Fructose 6-phosphate <=> D-Fructose 1,6-bisphosphate. D-Fructose 1,6-bisphosphate + H2O <=> D-Fructose 6-phosphate + Orthophosphate (R00762, EC 3.1.3.11). Catalysed by fructose 1,6-bisphosphate aldolase/phosphatase: fructose-bisphosphate aldolase.
- 2-Oxoadipate <=> Glutaryl-CoA. 2-Oxoadipate + CoA + NAD+ <=> Glutaryl-CoA + CO2 + NADH + H+ (R01933, EC 1.2.1.-). Catalysed by dihydrolipoyl dehydrogenase: Desmu_0677.
- Indole <=> L-Tryptophan. L-Serine + Indole <=> L-Tryptophan + H2O (R00674, EC 4.2.1.20). Catalysed by tryptophan synthase beta chain: Desmu_0315.
- S-Adenosyl-L-methionine <=> S-Adenosylmethioninamine. S-Adenosyl-L-methionine + H+ <=> S-Adenosylmethioninamine + CO2 (R00178, EC 4.1.1.50). Catalysed by S-adenosylmethionine decarboxylase: Desmu_0164.
- L-Arginine <=> Agmatine. L-Arginine <=> Agmatine + CO2 (R00566, EC 4.1.1.19). Catalysed by arginine decarboxylase: Desmu_0485.
- Agmatine <=> Putrescine. Agmatine + H2O <=> Putrescine + Urea (R01157, EC 3.5.3.11). Catalysed by agmatinase: Desmu_0227.
- Propanoyl-CoA <=> (S)-Methylmalonyl-CoA. ATP + Propanoyl-CoA + HCO3- <=> ADP + Orthophosphate + (S)-Methylmalonyl-CoA (R01859, EC 6.4.1.3). Catalysed by biotin carboxyl carrier protein: Desmu_0387.
- D-Glucose 1-phosphate <=> alpha-D-Glucose 6-phosphate (R00959, EC 5.4.2.2). Catalysed by phosphomannomutase / phosphoglucomutase: Desmu_0154.
- alpha-D-Glucose 6-phosphate <=> beta-D-Glucose 6-phosphate (R02739, EC 5.3.1.9). Catalysed by glucose/mannose-6-phosphate isomerase: Desmu_0068.
- alpha-D-Glucose 6-phosphate <=> beta-D-Fructose 6-phosphate (R02740, EC 5.3.1.9). Catalysed by glucose/mannose-6-phosphate isomerase: Desmu_0068.
- alpha-D-Glucose 6-phosphate <=> D-Fructose 6-phosphate (R13199, EC 5.3.1.9). Catalysed by glucose/mannose-6-phosphate isomerase: Desmu_0068.
- D-Glucose 1-phosphate <=> D-Glucose 6-phosphate (R08639, EC 5.4.2.2). Catalysed by phosphomannomutase / phosphoglucomutase: Desmu_0154.
- D-Glucose 6-phosphate <=> D-Glucose. ATP + D-Glucose <=> ADP + D-Glucose 6-phosphate (R00299, EC 2.7.1.2). Catalysed by glucokinase: Desmu_0595.
- D-Glucose 6-phosphate <=> D-Fructose 6-phosphate (R00771, EC 5.3.1.9). Catalysed by glucose/mannose-6-phosphate isomerase: Desmu_0068.
- D-Glucose 6-phosphate <=> 1D-myo-Inositol 3-phosphate (R07324, EC 5.5.1.4). Catalysed by myo-inositol-1-phosphate synthase: Desmu_0916.
- 1D-myo-Inositol 3-phosphate <=> myo-Inositol. 1D-myo-Inositol 3-phosphate + H2O <=> myo-Inositol + Orthophosphate (R01187, EC 3.1.3.25). Catalysed by myo-inositol-1(or 4)-monophosphatase: Desmu_0911.
- Starch <=> D-Glucose 1-phosphate. Starch + Orthophosphate <=> Amylose + D-Glucose 1-phosphate (R02111, EC 2.4.1.1). Catalysed by glycogen phosphorylase: Desmu_0847; 4-alpha-glucanotransferase: Desmu_0757.
- Starch <=> Maltose + Dextrin. Starch <=> Dextrin + Maltose (R02112, EC 3.2.1.1, 3.2.1.133). Catalysed by cyclomaltodextrinase / maltogenic alpha-amylase / neopullulanase: Desmu_0336, Desmu_0653; alpha-amylase: Desmu_0756.
- Maltodextrin <=> Maltose. Maltodextrin + H2O <=> Maltose (R11262, EC 3.2.1.1, 3.2.1.133). Catalysed by cyclomaltodextrinase / maltogenic alpha-amylase / neopullulanase: Desmu_0336, Desmu_0653; alpha-amylase: Desmu_0756.
- Succinate <=> Succinyl-CoA. ATP + Succinate + CoA <=> ADP + Orthophosphate + Succinyl-CoA (R00405, EC 6.2.1.5). Catalysed by succinyl-CoA synthetase alpha subunit: Desmu_1054; succinyl-CoA synthetase beta subunit: Desmu_1055.
- AMP <=> ADP. ATP + AMP <=> 2 ADP (R00127, EC 2.7.4.3). Catalysed by adenylate kinase: Desmu_0919; adenylate kinase: Desmu_0009.
- L-Asparagine <=> L-Aspartate. L-Asparagine + H2O <=> L-Aspartate + Ammonia (R00485, EC 3.5.1.1). Catalysed by L-asparaginase / beta-aspartyl-peptidase: Desmu_0593.
- Ethanol <=> Acetaldehyde. Ethanol + NAD+ <=> Acetaldehyde + NADH + H+ (R00754, EC 1.1.1.1). Catalysed by alcohol dehydrogenase, propanol-preferring: Desmu_1135.
- beta-D-Glucose <=> beta-D-Glucose 6-phosphate. ATP + beta-D-Glucose <=> ADP + beta-D-Glucose 6-phosphate (R01600, EC 2.7.1.2). Catalysed by glucokinase: Desmu_0595.
- alpha-D-Glucose <=> alpha-D-Glucose 6-phosphate. ATP + alpha-D-Glucose <=> ADP + alpha-D-Glucose 6-phosphate (R01786, EC 2.7.1.2). Catalysed by glucokinase: Desmu_0595.
- Enzyme N6-(dihydrolipoyl)lysine + NAD+ <=> Enzyme N6-(lipoyl)lysine + NADH + H+ (R07618, EC 1.8.1.4). Catalysed by dihydrolipoyl dehydrogenase: Desmu_0677.

## Modules complete in this genome
- C10-C20 isoprenoid biosynthesis, bacteria (M00364)
- C10-C20 isoprenoid biosynthesis, archaea (M00365)
- C5 isoprenoid biosynthesis, mevalonate pathway, archaea (M00849)
- dTDP-L-Rha biosynthesis, Glc-1P => dTDP-L-Rha (M00793)

## Related pathways
- Glycolysis / Gluconeogenesis; Citrate cycle (TCA cycle); Pentose phosphate pathway; Arginine biosynthesis; Purine metabolism; Alanine, aspartate and glutamate metabolism; Glycine, serine and threonine metabolism; Cysteine and methionine metabolism; Valine, leucine and isoleucine degradation; Lysine biosynthesis; Tryptophan metabolism; Phenylalanine, tyrosine and tryptophan biosynthesis; Cyanoamino acid metabolism; Starch and sucrose metabolism; Streptomycin biosynthesis; Polyketide sugar unit biosynthesis; Acarbose and validamycin biosynthesis; Glycerophospholipid metabolism; Glyoxylate and dicarboxylate metabolism; Butanoate metabolism; Riboflavin metabolism; Pantothenate and CoA biosynthesis; Terpenoid backbone biosynthesis
